SRR9222138.asm1 (Gibbons-Lab/2021_microbiome_course_data): Lipid Metabolism
Organism: an organism or community that the file does not name
12 reactions and 7 genes.
The model file names no subsystems; reactions are grouped by the subsystem or pathway that their identifiers have in BiGG, VMH, KEGG or MetaCyc, so a group may be only a fragment of its pathway.

- (S)-3-Methyl-2-oxopentanoate + H+ + Lipoamide → S-(2-Methylbutanoyl)-dihydrolipoamide + CO2 in the cytosol. 3-Methyl-2-oxopentanoate:lipoamide oxidoreductase(decarboxylating and acceptor-2-methylpropanoylating) (EC 1.2.4.4), encoded by k141_20_4. MetaNetX MNXR94911.
- S-(2-Methylbutanoyl)-dihydrolipoamide + Coenzyme A ⇌ 2-Methylbutanoyl-CoA + Dihydrolipoamide in the cytosol. S-2-methylbutanoyl-CoA enzyme N6-dihydrolipoyllysine, encoded by k141_20_3.
- Dihydrolipoamide + Isobutyryl-CoA ⇌ S-(2-Methylpropanoyl)-dihydrolipoamide + Coenzyme A + H+ in the cytosol. 2-methylpropanoyl-CoA enzyme N6-dihydrolipoyllysine, encoded by k141_20_3.
- Dihydroxyacetone phosphate + H2O → Dihydroxyacetone + Phosphate in the cytosol. Alkaline phosphatase, encoded by k141_17_51.
- 3-Methyl-2-oxobutanoate + Lipoamide → S-(2-Methylpropanoyl)-dihydrolipoamide + CO2 in the cytosol. BKDA2, encoded by k141_20_4.
- ATP + (R)-Glycerate → 3-Phospho-D-glycerate + ADP + H+ in the cytosol. Glycerate kinase, encoded by k141_68_96.
- Sn-Glycero-3-phosphocholine + H2O → Choline + Glycerol 3-phosphate + H+ in the extracellular space. Glycerophosphodiester phosphodiesterase (Glycerophosphocholine), encoded by k141_108_14.
- Glycerophosphoglycerol + H2O → Glycerol 3-phosphate + Glycerol + H+ in the extracellular space. Glycerophosphodiester phosphodiesterase (Glycerophosphoethanolamine), encoded by k141_108_14.
- Glycerophosphoserine + H2O → Glycerol 3-phosphate + H+ + L-Serine in the extracellular space. Glycerophosphodiester phosphodiesterase (Glycerophosphoserine), encoded by k141_108_14.
- Glycerophosphoglycerol [extracellular space] + H2O [cytosol] → Glycerol 3-phosphate [cytosol] + Glycerol [cytosol] + H+ [cytosol]. Glycerophosphodiester phosphodiesterase (Glycerophosphoglycerol), encoded by k141_108_14.
- ATP + Glycerol → ADP + Glycerol 3-phosphate + H+ in the cytosol. Glycerol kinase (reversible), encoded by k141_111_93.
- H2O + Nicotinamide adenine dinucleotide ⇌ AMP + NMN + 2 H+ in the cytosol. NAD diphosphatase, peroxisomal, encoded by k141_34_42.

Genes: k141_20_4, k141_17_51, k141_20_3, k141_68_96, k141_111_93, k141_108_14, k141_34_42